all_models_refined (auz107/DS_Lab): genome-scale metabolic model of Komagataella pastoris
File all_models_refined.mat in the GitHub repository auz107/DS_Lab.

The model has 1254 reactions, 1058 metabolites and 0 genes. Metabolites by compartment: cytosol 611, mitochondrion 242, peroxisome 81, nucleus 40, vacuole 23, endoplasmic reticulum 22, Golgi apparatus 19, extracellular space 11, unstated 9.
The model file names no subsystems; reactions are grouped by the subsystem or pathway that their identifiers have in BiGG, VMH, KEGG or MetaCyc, so a group may be only a fragment of its pathway.

Subsystems (reactions, genes):
- Reactions with no subsystem: 947, 0
- Transport: 248, 0
- Exchange and demand reactions: 59, 0